Vitamin B6 metabolism - Shigella sp. PIB
KEGG pathway shig00750
Organism: Shigella sp. PIB (Prokaryotes > Bacteria > Enterobacteria > Shigella)
Projected from a reference pathway through KEGG orthologs, so not all of it need apply to this organism.
Only part of this genome's gene assignments is listed here.
Class: Metabolism > Metabolism of cofactors and vitamins

Pyridoxal phosphate biosynthesis, erythrose-4P => pyridoxal-P (module M00124, complete in this genome)
Step 1: D-Erythrose 4-phosphate <=> 4-Phospho-D-erythronate. D-Erythrose 4-phosphate + NAD+ + H2O <=> 4-Phospho-D-erythronate + NADH + H+ (R01825, EC 1.2.1.72). Catalysed by D-erythrose 4-phosphate dehydrogenase: epd (LXH19_04200).
Step 2: 4-Phospho-D-erythronate <=> 2-Oxo-3-hydroxy-4-phosphobutanoate. 4-Phospho-D-erythronate + NAD+ <=> 2-Oxo-3-hydroxy-4-phosphobutanoate + NADH + H+ (R04210, EC 1.1.1.290). Catalysed by erythronate-4-phosphate dehydrogenase: pdxB (LXH19_07475).
Step 3: 2-Oxo-3-hydroxy-4-phosphobutanoate <=> O-Phospho-4-hydroxy-L-threonine. O-Phospho-4-hydroxy-L-threonine + 2-Oxoglutarate <=> 2-Oxo-3-hydroxy-4-phosphobutanoate + L-Glutamate (R05085, EC 2.6.1.52). Catalysed by phosphoserine aminotransferase: serC (LXH19_14080).
Step 4: O-Phospho-4-hydroxy-L-threonine => 2-Amino-3-oxo-4-phosphonooxybutyrate. O-Phospho-4-hydroxy-L-threonine + NAD+ <=> 2-Amino-3-oxo-4-phosphonooxybutyrate + NADH + H+ (R05681, EC 1.1.1.262). Catalysed by 4-hydroxythreonine-4-phosphate dehydrogenase: pdxA (LXH19_18525).
Step 5: 2-Amino-3-oxo-4-phosphonooxybutyrate => 3-Amino-2-oxopropyl phosphate. 2-Amino-3-oxo-4-phosphonooxybutyrate <=> 3-Amino-2-oxopropyl phosphate + CO2 (R07406, EC 1.1.1.262). Catalysed by 4-hydroxythreonine-4-phosphate dehydrogenase: pdxA.
Step 6: 3-Amino-2-oxopropyl phosphate => Pyridoxine phosphate. 3-Amino-2-oxopropyl phosphate + 1-Deoxy-D-xylulose 5-phosphate <=> Pyridoxine phosphate + Orthophosphate + 2 H2O (R05838, EC 2.6.99.2). Catalysed by pyridoxine 5-phosphate synthase: pdxJ (LXH19_05985).
Step 7: Pyridoxine phosphate => Pyridoxal phosphate. Pyridoxine phosphate + Oxygen <=> Hydrogen peroxide + Pyridoxal phosphate (R00278, EC 1.4.3.5). Catalysed by pyridoxamine 5'-phosphate oxidase: pdxH (LXH19_10785).

Further reactions
  O-Phospho-4-hydroxy-L-threonine => 4-Hydroxy-L-threonine. O-Phospho-4-hydroxy-L-threonine + H2O <=> 4-Hydroxy-L-threonine + Orthophosphate (R05086, EC 4.2.3.1). Catalysed by threonine synthase: thrC (LXH19_18775).
  Pyridoxine <=> Pyridoxal. Pyridoxine + NADP+ <=> Pyridoxal + NADPH + H+ (R01708, EC 1.1.1.65). Catalysed by pyridoxine 4-dehydrogenase: pdxI (LXH19_11840).
  Pyridoxal => Pyridoxal phosphate. ATP + Pyridoxal <=> ADP + Pyridoxal phosphate (R00174, EC 2.7.1.35). Catalysed by pyridoxine kinase: pdxK (LXH19_06975), pdxY (LXH19_10795).
  Pyridoxine <=> Pyridoxal. Pyridoxine + Oxygen <=> Pyridoxal + Hydrogen peroxide (R01711, EC 1.4.3.5). Catalysed by pyridoxamine 5'-phosphate oxidase: pdxH.
  Pyridoxine => Pyridoxine phosphate. ATP + Pyridoxine <=> ADP + Pyridoxine phosphate (R01909, EC 2.7.1.35). Catalysed by pyridoxine kinase: pdxK, pdxY.
  Pyridoxamine phosphate => Pyridoxal phosphate. Pyridoxamine phosphate + H2O + Oxygen <=> Pyridoxal phosphate + Ammonia + Hydrogen peroxide (R00277, EC 1.4.3.5). Catalysed by pyridoxamine 5'-phosphate oxidase: pdxH.
  Pyridoxamine <=> Pyridoxal. Pyridoxamine + H2O + Oxygen <=> Pyridoxal + Ammonia + Hydrogen peroxide (R01710, EC 1.4.3.5). Catalysed by pyridoxamine 5'-phosphate oxidase: pdxH.
  Pyridoxamine => Pyridoxamine phosphate. ATP + Pyridoxamine <=> ADP + Pyridoxamine phosphate (R02493, EC 2.7.1.35). Catalysed by pyridoxine kinase: pdxK, pdxY.

Modules complete in this genome
  Pyridoxal phosphate biosynthesis, erythrose-4P => pyridoxal-P (M00124)
